Porphyrin and chlorophyll metabolism in Staphylococcus aureus subsp. aureus N315
Subsystem of 158879.11 (emmamglass/PATHGENN), a genome-scale metabolic model of Staphylococcus aureus subsp. aureus N315. It holds 22 reactions and 32 genes.
The model file names no subsystems; reactions are grouped by the subsystem or pathway that their identifiers have in BiGG, VMH, KEGG or MetaCyc, so a group may be only a fragment of its pathway.
Identifiers like pth:PTH_0951 are KEGG genes, often of other species, which seem to stand in for this genome's matching genes.

- Cobalt-precorrin 5B + S-Adenosyl-L-methionine ⇌ Cobalt-precorrin 6 + S-Adenosyl-homocysteine + H+ in the cytosol. S-Adenosyl-L-Methionine:Cobalt-Precorrin-5B (C1)-Methyltransferase (EC 2.1.1.195), encoded by pth:PTH_0951 or fpr:FP2_02770 or fpa:FPR_29210.
- 2 S-Adenosyl-L-methionine + UroporphyrinogenIII ⇌ 2 S-Adenosyl-homocysteine + Precorrin 2 + H+ in the cytosol. Uroporphyrinogen Methyltransferase (EC 2.1.1.107), encoded by vpn:A21D_01517 or sau:SA2186.
- NAD + Precorrin 2 ⇌ NADH + 2 H+ + Sirohydrochlorin in the cytosol. S-Adenosyl-L-methionine:uroporphyrin-III C-methyltransferase (EC 1.3.1.76), encoded by sau:SA2412.
- Sirohydrochlorin + Fe2+ ⇌ Siroheme + 2 H+ in the cytosol. Sirohydrochlorin Ferrochelatase (EC 4.99.1.4), encoded by sau:SA2412.
- Co2+ + Sirohydrochlorin ⇌ Cobalt-precorrin 2 + 2 H+ in the cytosol. Anaerobic Cobalt Chelatase (EC 4.99.1.3), encoded by scar:DWB96_02695 or kal:KALB_1452.
- L-Glutamate1-semialdehyde ⇌ 5-Aminolevulinate in the cytosol. (S)-4-Amino-5-oxopentanoate 4,5-aminomutase (EC 5.4.3.8), encoded by sau:SA1681 or sau:SA1491.
- 2 5-Aminolevulinate → Porphobilinogen + 2 H2O + H+ in the cytosol. 5-Aminolevulinate hydro-lyase(adding 5-aminolevulinate and (EC 4.2.1.24), encoded by sau:SA1492.
- H2O + 4 Porphobilinogen → 4 NH3 + Hydroxymethylbilane in the cytosol. (4-[2-carboxyethyl]-3-[carboxymethyl]pyrrol-2-yl)methyltransferase (hydrolysing) (EC 2.5.1.61, 4.3.1.8), encoded by sau:SA1494.
- Hydroxymethylbilane ⇌ H2O + UroporphyrinogenIII in the cytosol. Hydroxymethylbilane hydro-lyase(cyclizing) (EC 4.2.1.75), encoded by sau:SA1493 or ial:IALB_0540.
- 4 H+ + UroporphyrinogenIII → CoproporphyrinogenIII + 4 CO2 in the cytosol. Uroporphyrinogen Iii Decarboxylase (EC 4.1.1.37), encoded by sau:SA1652.
- 2 S-Adenosyl-L-methionine + CoproporphyrinogenIII ⇌ 2 5'-Deoxyadenosine + 2 CO2 + 2 L-Methionine + ProtoporphyrinogenIX in the cytosol. Coproporphyrinogen-Iii:S-Adenosyl-L-Methionine Oxidoreductase(Decarboxylating) (EC 1.3.98.3, 1.3.99.22), encoded by bwh:A9C19_05950 or cbv:U729_50.
- 2 ProtoporphyrinogenIX + 3 O2 ⇌ 2 Protoporphyrin + 6 H2O in the cytosol. Protoporphyrinogen Oxidase (Ppox) (EC 1.3.3.4), encoded by sau:SA1650.
- Protoporphyrin + Fe2+ ⇌ Heme + 2 H+ in the cytosol. FCLT (EC 4.99.1.1), encoded by soo:FBF35_02515 or sau:SA1651.
- Heme + Farnesyldiphosphate + H2O ⇌ hemeO + PPi + H+ in the cytosol. Heme O Biosynthesis (EC 2.5.1.-), encoded by sah:SaurJH1_1198.
- 4 Fe2+ + O2 + 4 H+ ⇌ 4 fe3 + 2 H2O in the cytosol. Ferroxidase, Iron Ii:Oxygen Oxidoreductase (EC 1.16.3.1), encoded by boh:AKI39_23105 or bsol:FSW04_14200.
- Co2+ + Hydrogenobyrinate diamide + H2O + ATP ⇌ Cob(II)yrinate diamide + ADP + Phosphate + 5 H+ in the cytosol. Hydrogenobyrinic-Acid-A,C-Diamide:Cobalt Cobalt-Ligase (Adp-Forming) (EC 6.6.1.2), encoded by mbu:Mbur_0865 or meta:Y590_25770 or mmx:MmarC6_0756.
- UroporphyrinogenI + 4 H+ → CoproporphyrinogenI + 4 CO2 in the cytosol. RXN-10642 (EC 4.1.1.37), encoded by sau:SA1652.
- Dimethylbenzimidazole + Nicotinate ribonucleotide ⇌ H+ + Niacin + alpha-Ribazole 5'-phosphate in the cytosol. CobT (EC 2.4.2.21), encoded by bpsa:BBU_1201 or bpl:BURPS1106A_1037.
- alpha-Ribazole 5'-phosphate + H2O → alpha-Ribazole + Phosphate in the cytosol. alpha-ribazole 5-phosphate phosphatase (EC 3.1.3.73), encoded by mye:AB431_19055 or thep:DYI95_010310.
- Cobalt-precorrin 8 ⇌ Cobyrinate + H+ in the cytosol. precorrin-8X methylmutase (EC 5.4.1.2, 5.4.99.60), encoded by mic:Mic7113_1764.
- Precorrin 8 + 3 H+ ⇌ Hydrogenobyrinate in the cytosol. Precorrin 8X 11,12-methylmutase (EC 5.4.1.2, 5.4.99.61), encoded by mic:Mic7113_1764.
- Adenosyl cobyrinate diamide + 4 H2O + 4 ATP + 4 L-Glutamine ⇌ Adenosylcobyric acid + 4 ADP + 4 Phosphate + 4 L-Glutamate + 4 H+ in the cytosol. adenosylcobyric acid synthase (glutamine-hydrolysing) (EC 6.3.5.10), encoded by lmx:LMOSLCC2372_1204.